One subsystem of Path2Models BMID000000140425, a genome-scale metabolic model of Gramella forsetii (strain KT0803): 4 reactions and 2 genes.
The model assigns no subsystems; reactions are grouped by the KEGG pathway of their KEGG reaction, so a group may be only a fragment of its pathway. Arrows are two-way because the pipeline did not curate directions.

1. protein N6-(octanoyl)lysine:sulfur sulfurtransferase, EC 2.8.1.8
   2 5'-deoxyadenosine + 2 L-methionine zwitterion + a [lipoyl-carrier protein] N6-lipoyl-L-lysine <=> 2 S-adenosyl-L-methionine + Protein N6-(octanoyl)lysine + 2 a sulfur acceptor  (intracellular)
   Genes: GFO_2703

2. octanoyl-[acp]:protein N6-octanoyltransferase, EC 2.3.1.181
   apoprotein + octanoyl-[acyl-carrier protein] <=> Protein N6-(octanoyl)lysine + holo-[acyl-carrier protein]  (intracellular)
   Genes: GFO_2925

3. lipoyl-[acp]:protein N6-lipoyltransferase, EC 2.3.1.181
   holo-[acyl-carrier protein] + a [lipoyl-carrier protein] N6-lipoyl-L-lysine <=> Lipoyl-[acp] + apoprotein  (intracellular)
   Genes: GFO_2925

4. octanoyl-[acp]:sulfur sulfurtransferase, EC 2.8.1.8
   2 5'-deoxyadenosine + 2 L-methionine zwitterion + Lipoyl-[acp] <=> 2 S-adenosyl-L-methionine + 2 a sulfur acceptor + octanoyl-[acyl-carrier protein]  (intracellular)
   Genes: GFO_2703

Genes: GFO_2703, GFO_2925

Subsystem: Lipoic acid metabolism